One subsystem of Path2Models BMID000000140911, a genome-scale metabolic model of Haloarcula hispanica (strain ATCC 33960 / DSM 4426 / JCM 8911 / NBRC 102182 / NCIMB 2187 / VKM B-1755): 1 reaction and 1 gene.
The model assigns no subsystems; reactions are grouped by the KEGG pathway of their KEGG reaction, so a group may be only a fragment of its pathway. Arrows are two-way because the pipeline did not curate directions.

reaction | equation | compartment | EC | gene rule | PMID
3,4-Dihydroxy-L-phenylalanine carboxy-lyase | H(+) + L-dopa zwitterion ⇌ CO(2) + dopamine | intracellular | 4.1.1.25, 4.1.1.28 | mfnA [HAH_2325] | -

Subsystem: Betalain biosynthesis